Lipids in an organism or community that the file does not name
Subsystem of R_gnavus (behzadk/ParaGEM), a genome-scale metabolic model of an organism or community that the file does not name. It holds 10 reactions.
The model file names no subsystems; reactions are grouped by the subsystem or pathway that their identifiers have in BiGG, VMH, KEGG or MetaCyc, so a group may be only a fragment of its pathway.

1. Fatty acid  CoA ligase  Iso C140 (FACOAL140_ISO)
   ATP + Coenzyme A + Fatty acid (Iso-C14:0) => AMP + Diphosphate + Iso C140 CoA  (cytosol)

2. 1 acylglycerol 3 phosphate O acyltransferase (AGPATr_BS)
   0.1 Palmitoyl-CoA (n-C16:0CoA) + 0.03 Tetradecanoyl-CoA (n-C14:0CoA) + 0.01 1 Acyl sn glycerol 3 phsophate + 0.07 Iso C170 CoA + 0.17 Anteiso C170 CoA + 0.01 Iso C140 CoA + 0.2 Iso C150 CoA + 0.34 Anteiso C150 CoA + 0.05 Iso C160 CoA + 0.03 Stearyl CoA n C180CoA <=> Coenzyme A + 0.01 1 2 diacyl sn glycerol 3 phosphate  (cytosol)

3. Phosphatidic acid phosphatase (PAP_BS)
   H2O + 0.01 1 2 diacyl sn glycerol 3 phosphate => Phosphate + 0.01 1 2 diacylglycerol  (cytosol)

4. UDP glucosyltransferase  diglucosyl (UGT_BS)
   2 UDPglucose + 0.01 1 2 diacylglycerol => 2 H+ + 2 UDP + 0.01 Diglucosyl 1 2 diacylglycerol  (cytosol)

5. Glycerol 3 phosphate O acyltransferase (G3POA_BS)
   Glycerol 3-phosphate + 0.1 Palmitoyl-CoA (n-C16:0CoA) + 0.03 Tetradecanoyl-CoA (n-C14:0CoA) + 0.07 Iso C170 CoA + 0.17 Anteiso C170 CoA + 0.01 Iso C140 CoA + 0.2 Iso C150 CoA + 0.34 Anteiso C150 CoA + 0.05 Iso C160 CoA + 0.03 Stearyl CoA n C180CoA => Coenzyme A + 0.01 1 Acyl sn glycerol 3 phsophate  (cytosol)

6. Fatty acid  CoA ligase  anteiso C150 (FACOAL150_anteiso)
   ATP + Coenzyme A + Fatty acid (Anteiso-C15:0) => AMP + Diphosphate + Anteiso C150 CoA  (cytosol)

7. Fatty acid  CoA ligase  Iso C150 (FACOAL150_ISO)
   ATP + Coenzyme A + Fatty acid (Iso-C15:0) => AMP + Diphosphate + Iso C150 CoA  (cytosol)

8. Fatty acid  CoA ligase  Iso C160 (FACOAL160_ISO)
   ATP + Coenzyme A + Fatty acid (iso-C16:0) => AMP + Diphosphate + Iso C160 CoA  (cytosol)

9. Fatty acid  CoA ligase  anteiso C170 (FACOAL170_anteiso)
   ATP + Coenzyme A + Fatty acid (Anteiso-C17:0) => AMP + Diphosphate + Anteiso C170 CoA  (cytosol)

10. Fatty acid  CoA ligase  Iso C170 (FACOAL170_ISO)
   ATP + Coenzyme A + Fatty acid (Iso-C17:0) => AMP + Diphosphate + Iso C170 CoA  (cytosol)